MegaModel for ASV00120 from 4 GCFs (ModelSEED/ProjectNotebooks): genome-scale metabolic model of an organism or community that the file does not name
File ASV00120;seqs=250666;samples=667.xml in the GitHub repository ModelSEED/ProjectNotebooks.

The model has 803 reactions, 811 metabolites and 541 genes. Metabolites by compartment: cytosol 729, extracellular space 82.
The model file names no subsystems; reactions are grouped by the subsystem or pathway that their identifiers have in BiGG, VMH, KEGG or MetaCyc, so a group may be only a fragment of its pathway.

Subsystems (reactions, genes):
- Glycerophospholipid metabolism: 132, 11
- Exchange/demand reaction: 90, 114
- Cofactor and Prosthetic Group Biosynthesis: 52, 54
- Fatty acid synthesis: 48, 5
- Transport, extracellular: 48, 26
- Nucleotide Salvage Pathway: 38, 22
- Transport: 38, 48
- Cell Envelope Biosynthesis: 32, 20
- Alternate Carbon Metabolism: 28, 39
- Glycolysis / Gluconeogenesis: 19, 25
- Purine and Pyrimidine Biosynthesis: 17, 29
- Tyrosine, Tryptophan, and Phenylalanine Metabolism: 17, 22
- Valine, leucine, and isoleucine metabolism: 16, 12
- Arginine and proline metabolism: 16, 19
- Peptide metabolism: 15, 2
- Folate Metabolism: 12, 13
- Pyruvate metabolism: 11, 14
- Cell wall biosynthesis: 10, 5
- Histidine metabolism: 10, 11
- Pentose phosphate pathway: 10, 14
- Methionine and cysteine metabolism: 5, 5
- Methionine Metabolism: 5, 5
- Alanine and Aspartate Metabolism: 5, 9
- Threonine and Lysine Metabolism: 5, 6
- Terpenoid backbone biosynthesis: 5, 4
- Oxidative Phosphorylation: 5, 4
- Aminosugar metabolism: 4, 4
- Reactions with no subsystem: 4, 6
- Porphyrin and chlorophyll metabolism: 4, 4
- Citric Acid Cycle: 4, 4
- Peptidoglycan Metabolism: 4, 3
- Membrane Lipid Metabolism: 3, 3
- Nucleotide Metabolism: 3, 3
- Vitamin B12 metabolism: 3, 3
- Cysteine Metabolism: 3, 3
- Glycine, serine, alanine, and threonine metabolism: 3, 5
- Nucleotide interconversion: 3, 7
- Glyoxylate and dicarboxylate metabolism: 3, 2
- Pyrimidine catabolism: 3, 2
- COA SYNTHESIS: 3, 3
- Galactose metabolism: 3, 4
- Glutamate metabolism: 3, 6
- Methylglyoxal Metabolism: 3, 4
- NAD Metabolism: 3, 2
- TETRAHYDROBIOPTERIN METABOLISM: 3, 1
- Lysine metabolism: 2, 1
- Energy Production and Conversion: 2, 7
- Vitamins and Cofactor Biosynthesis: 2, 2
- Aminosugars metabolism: 2, 6
- Phenylalanine, tyrosine and tryptophan biosynthesis: 2, 3
- Riboflavin metabolism: 2, 2
- Fructose and mannose metabolism: 2, 3
- Teichoic acid biosynthesis: 2, 1
- Purine synthesis: 2, 2
- Glycine and Serine Metabolism: 2, 2
- Nitrogen metabolism: 2, 2
- Citrate cycle (TCA cycle): 2, 1
- Aminobenzoate degradation: 1, 1
- Purine catabolism: 1, 1
- Amino Acid Metabolism: 1, 4
- Pyruvate Met: 1, 1
- Respiration: 1, 5
- Biotin metabolism: 1, 3
- Drug metabolism: 1, 1
- Folate biosynthesis: 1, 1
- Cholesterol metabolism: 1, 1
- Heparan sulfate degradation: 1, 2
- Peptidoglycan biosynthesis: 1, 1
- Alternate Carbon and Nitrogen source, Dipeptide Metabolism: 1, 2
- Amino acids and related molecules: 1, 1
- Phenylalanine metabolism: 1, 1
- Starch and sucrose metabolism: 1, 1
- Nucleotides and nucleic acids: 1, 1
- Nicotinate and nicotinamide metabolism: 1, 1
- Pyrimidine synthesis: 1, 1
- Cofactor biosynthesis: Vitamin B12: 1, 1
- Anaplerotic Reactions: 1, 2
- Central Metabolism: 1, 1
- CoA Biosynthesis: 1, 1
- Selenoamino acid metabolism: 1, 1
- Plant polysaccharide degradation: 1, 2
- Cofactor and Prosthetic Group Metabolism: 1, 1
- Thiamine metabolism: 1, 1
- Sulfur metabolism: 1, 2
- Pyrimidine metabolism: 1, 1